Pathway: Carbon metabolism - Elizabethkingia anophelis NUHP1
KEGG pathway eao01200
Organism: Elizabethkingia anophelis NUHP1 (Prokaryotes > Bacteria > Bacteroidota > Elizabethkingia)
Projected from a reference pathway through KEGG orthologs, so not all of it need apply to this organism.
Class: Pathway map

[Pentose phosphate pathway (Pentose phosphate cycle) (module M00004, complete in this genome)]
(1) beta-D-Glucose 6-phosphate => D-Glucono-1,5-lactone 6-phosphate. beta-D-Glucose 6-phosphate + NADP+ <=> D-Glucono-1,5-lactone 6-phosphate + NADPH + H+ (R02736, EC 1.1.1.363, 1.1.1.49). Catalysed by glucose-6-phosphate 1-dehydrogenase: BD94_2688. Alternatively: beta-D-Glucose 6-phosphate + NAD+ <=> D-Glucono-1,5-lactone 6-phosphate + NADH + H+ (R10907, EC 1.1.1.363). Catalysed by glucose-6-phosphate 1-dehydrogenase: BD94_2688.
(2) D-Glucono-1,5-lactone 6-phosphate => 6-Phospho-D-gluconate. D-Glucono-1,5-lactone 6-phosphate + H2O <=> 6-Phospho-D-gluconate (R02035, EC 3.1.1.31). Catalysed by 6-phosphogluconolactonase: BD94_2689; 6-phosphogluconolactonase: BD94_1020, BD94_2636.
(3) 6-Phospho-D-gluconate => D-Ribulose 5-phosphate. 6-Phospho-D-gluconate + NADP+ <=> D-Ribulose 5-phosphate + CO2 + NADPH + H+ (R01528, EC 1.1.1.44). Catalysed by 6-phosphogluconate dehydrogenase: BD94_2687. Alternatively: 6-Phospho-D-gluconate + NAD+ <=> D-Ribulose 5-phosphate + CO2 + NADH + H+ (R10221, EC 1.1.1.343). Catalysed by 6-phosphogluconate dehydrogenase: BD94_2687.
(4) D-Ribulose 5-phosphate <=> D-Xylulose 5-phosphate (R01529, EC 5.1.3.1). Catalysed by ribulose-phosphate 3-epimerase: BD94_2265.
(5) From the product of step 3: D-Ribulose 5-phosphate <=> D-Ribose 5-phosphate. D-Ribose 5-phosphate <=> D-Ribulose 5-phosphate (R01056, EC 5.3.1.6). Catalysed by ribose 5-phosphate isomerase B: BD94_4069.
(6) D-Ribose 5-phosphate + D-Xylulose 5-phosphate <=> Sedoheptulose 7-phosphate + D-Glyceraldehyde 3-phosphate. Sedoheptulose 7-phosphate + D-Glyceraldehyde 3-phosphate <=> D-Ribose 5-phosphate + D-Xylulose 5-phosphate (R01641, EC 2.2.1.1). Catalysed by transketolase: BD94_3138, BD94_3139.
(7) Sedoheptulose 7-phosphate + D-Glyceraldehyde 3-phosphate <=> D-Erythrose 4-phosphate + D-Fructose 6-phosphate (R08575, EC 2.2.1.2). Catalysed by transaldolase: BD94_2195.
(8) D-Erythrose 4-phosphate + D-Xylulose 5-phosphate <=> D-Fructose 6-phosphate + D-Glyceraldehyde 3-phosphate. D-Fructose 6-phosphate + D-Glyceraldehyde 3-phosphate <=> D-Erythrose 4-phosphate + D-Xylulose 5-phosphate (R01067, EC 2.2.1.1). Catalysed by transketolase: BD94_3138, BD94_3139.
(9) D-Fructose 6-phosphate <=> alpha-D-Glucose 6-phosphate. alpha-D-Glucose 6-phosphate <=> D-Fructose 6-phosphate (R13199, EC 5.3.1.9). Catalysed by glucose-6-phosphate isomerase: BD94_3890.
(10) alpha-D-Glucose 6-phosphate <=> beta-D-Glucose 6-phosphate (R02739, EC 5.3.1.9). Catalysed by glucose-6-phosphate isomerase: BD94_3890.

[Glycolysis (Embden-Meyerhof pathway), glucose => pyruvate (module M00001, complete in this genome)]
(1) alpha-D-Glucose => alpha-D-Glucose 6-phosphate. ATP + alpha-D-Glucose <=> ADP + alpha-D-Glucose 6-phosphate (R01786, EC 2.7.1.2). Catalysed by glucokinase: BD94_2871; glucokinase: BD94_3759.
(2) alpha-D-Glucose 6-phosphate <=> D-Fructose 6-phosphate. Reaction R13199 (BD94_3890), as in step 9 of module M00004.
(3) D-Fructose 6-phosphate => D-Fructose 1,6-bisphosphate. ATP + D-Fructose 6-phosphate <=> ADP + D-Fructose 1,6-bisphosphate (R00756, EC 2.7.1.11). Catalysed by 6-phosphofructokinase 1: BD94_0726.
(4) D-Fructose 1,6-bisphosphate <=> Glycerone phosphate + D-Glyceraldehyde 3-phosphate (R01068, EC 4.1.2.13). Catalysed by fructose-bisphosphate aldolase, class II: BD94_3960.
(5) Glycerone phosphate <=> D-Glyceraldehyde 3-phosphate. D-Glyceraldehyde 3-phosphate <=> Glycerone phosphate (R01015, EC 5.3.1.1). Catalysed by triosephosphate isomerase (TIM): BD94_1181.
(6) D-Glyceraldehyde 3-phosphate <=> 3-Phospho-D-glyceroyl phosphate. D-Glyceraldehyde 3-phosphate + Orthophosphate + NAD+ <=> 3-Phospho-D-glyceroyl phosphate + NADH + H+ (R01061, EC 1.2.1.12). Catalysed by glyceraldehyde 3-phosphate dehydrogenase (phosphorylating): BD94_0725.
(7) 3-Phospho-D-glyceroyl phosphate <=> 3-Phospho-D-glycerate. ATP + 3-Phospho-D-glycerate <=> ADP + 3-Phospho-D-glyceroyl phosphate (R01512, EC 2.7.2.3). Catalysed by phosphoglycerate kinase: BD94_4070.
(8) 3-Phospho-D-glycerate <=> 2-Phospho-D-glycerate. 2-Phospho-D-glycerate <=> 3-Phospho-D-glycerate (R01518, EC 5.4.2.12). Catalysed by 2,3-bisphosphoglycerate-independent phosphoglycerate mutase: BD94_2386.
(9) 2-Phospho-D-glycerate <=> Phosphoenolpyruvate. 2-Phospho-D-glycerate <=> Phosphoenolpyruvate + H2O (R00658, EC 4.2.1.11). Catalysed by enolase 1/2/3: BD94_3631.
(10) Phosphoenolpyruvate => Pyruvate. ATP + Pyruvate <=> ADP + Phosphoenolpyruvate (R00200, EC 2.7.1.40). Catalysed by pyruvate kinase: BD94_0331.

[Citrate cycle (TCA cycle, Krebs cycle) (module M00009, complete in this genome)]
(1) Acetyl-CoA + Oxaloacetate <=> Citrate. Citrate + CoA <=> Acetyl-CoA + H2O + Oxaloacetate (R00351, EC 2.3.3.1). Catalysed by citrate synthase: BD94_3630.
(2) Citrate => Isocitrate. Citrate <=> cis-Aconitate + H2O (R01325, EC 4.2.1.3). Catalysed by aconitate hydratase: BD94_1843, BD94_3848. Then: Isocitrate <=> cis-Aconitate + H2O (R01900, EC 4.2.1.3). Catalysed by aconitate hydratase: BD94_1843, BD94_3848. Alternatively: Citrate <=> Isocitrate (R01324, EC 4.2.1.3). Catalysed by aconitate hydratase: BD94_1843, BD94_3848.
(3) Isocitrate => 2-Oxoglutarate. Isocitrate + NADP+ <=> Oxalosuccinate + NADPH + H+ (R01899, EC 1.1.1.42). Catalysed by isocitrate dehydrogenase: BD94_2661. Then: Oxalosuccinate <=> 2-Oxoglutarate + CO2 (R00268, EC 1.1.1.42). Catalysed by isocitrate dehydrogenase: BD94_2661. Alternatively: Isocitrate + NADP+ <=> 2-Oxoglutarate + CO2 + NADPH + H+ (R00267, EC 1.1.1.42). Catalysed by isocitrate dehydrogenase: BD94_2661.
(4) 2-Oxoglutarate + Enzyme N6-(lipoyl)lysine => [Dihydrolipoyllysine-residue succinyltransferase] S-succinyldihydrolipoyllysine. 2-Oxoglutarate + Thiamin diphosphate <=> 3-Carboxy-1-hydroxypropyl-ThPP + CO2 (R00621, EC 1.2.4.2). Catalysed by 2-oxoglutarate dehydrogenase E1 component: BD94_1964. Then: 3-Carboxy-1-hydroxypropyl-ThPP + Enzyme N6-(lipoyl)lysine <=> [Dihydrolipoyllysine-residue succinyltransferase] S-succinyldihydrolipoyllysine + Thiamin diphosphate (R03316, EC 1.2.4.2). Catalysed by 2-oxoglutarate dehydrogenase E1 component: BD94_1964. Alternatively: 2-Oxoglutarate + Enzyme N6-(lipoyl)lysine <=> [Dihydrolipoyllysine-residue succinyltransferase] S-succinyldihydrolipoyllysine + CO2 (R01700, EC 1.2.4.2). Catalysed by 2-oxoglutarate dehydrogenase E1 component: BD94_1964.
(5) [Dihydrolipoyllysine-residue succinyltransferase] S-succinyldihydrolipoyllysine => Succinyl-CoA + Enzyme N6-(dihydrolipoyl)lysine. Succinyl-CoA + Enzyme N6-(dihydrolipoyl)lysine <=> CoA + [Dihydrolipoyllysine-residue succinyltransferase] S-succinyldihydrolipoyllysine (R02570, EC 2.3.1.61). Catalysed by 2-oxoglutarate dehydrogenase E2 component (dihydrolipoamide succinyltransferase): BD94_1965, BD94_2464.
(6) Enzyme N6-(dihydrolipoyl)lysine => Enzyme N6-(lipoyl)lysine. Enzyme N6-(dihydrolipoyl)lysine + NAD+ <=> Enzyme N6-(lipoyl)lysine + NADH + H+ (R07618, EC 1.8.1.4). Catalysed by dihydrolipoyl dehydrogenase: BD94_0902, BD94_2409, BD94_2540.
(7) Succinyl-CoA <=> Succinate. ATP + Succinate + CoA <=> ADP + Orthophosphate + Succinyl-CoA (R00405, EC 6.2.1.5). Catalysed by succinyl-CoA synthetase alpha subunit: BD94_2851; succinyl-CoA synthetase beta subunit: BD94_0684.
(8) Succinate <=> Fumarate. Quinone + Succinate <=> Hydroquinone + Fumarate (R02164, EC 1.3.5.1). Catalysed by succinate dehydrogenase flavoprotein subunit: BD94_0317, BD94_0883; succinate dehydrogenase iron-sulfur subunit: BD94_0318, BD94_0884; succinate dehydrogenase cytochrome b subunit: BD94_0316, BD94_0882.
(9) Fumarate <=> (S)-Malate. (S)-Malate <=> Fumarate + H2O (R01082, EC 4.2.1.2). Catalysed by fumarate hydratase, class I: BD94_3911; fumarate hydratase, class II: BD94_3912.
(10) (S)-Malate => Oxaloacetate. (S)-Malate + NAD+ <=> Oxaloacetate + NADH + H+ (R00342, EC 1.1.1.37). Catalysed by malate dehydrogenase: BD94_0778. Alternatively: (S)-Malate + Quinone <=> Oxaloacetate + Hydroquinone (R00361, EC 1.1.5.4). Catalysed by malate dehydrogenase (quinone): BD94_1186.

[Glyoxylate cycle (module M00012, complete in this genome)]
(1) Acetyl-CoA + Oxaloacetate <=> Citrate. Reaction R00351 (BD94_3630), as in step 1 of module M00009.
(2) Citrate => cis-Aconitate. Reaction R01325 (BD94_1843, BD94_3848), as in step 2 of module M00009.
(3) cis-Aconitate => Isocitrate. Reaction R01900 (BD94_1843, BD94_3848), as in step 2 of module M00009.
(4) Isocitrate => Glyoxylate. Isocitrate <=> Succinate + Glyoxylate (R00479, EC 4.1.3.1). Catalysed by isocitrate/methylisocitrate lyase: BD94_0719.
(5) Acetyl-CoA + Glyoxylate <=> (S)-Malate. (S)-Malate + CoA <=> Acetyl-CoA + H2O + Glyoxylate (R00472, EC 2.3.3.9). Catalysed by malate synthase: BD94_0718.
(6) (S)-Malate <=> Oxaloacetate. Reaction R00342 (BD94_0778), as in step 10 of module M00009.

[Glycine cleavage system (module M00621, complete in this genome)]
(1) Glycine + Lipoylprotein <=> [Protein]-S8-aminomethyldihydrolipoyllysine + CO2 (R03425, EC 1.4.4.2). Catalysed by glycine cleavage system P protein (glycine dehydrogenase): BD94_2591.
(2) [Protein]-S8-aminomethyldihydrolipoyllysine + Tetrahydrofolate <=> Dihydrolipoylprotein + 5,10-Methylenetetrahydrofolate + Ammonia (R04125, EC 2.1.2.10). Catalysed by glycine cleavage system T protein (aminomethyltransferase): BD94_2055.
(3) Dihydrolipoylprotein => Lipoylprotein. Dihydrolipoylprotein + NAD+ <=> Lipoylprotein + NADH + H+ (R03815, EC 1.8.1.4). Catalysed by dihydrolipoyl dehydrogenase: BD94_0902, BD94_2409, BD94_2540.
(4) From the substrate of step 2: Glycine + Tetrahydrofolate => Ammonia + 5,10-Methylenetetrahydrofolate. Glycine + Tetrahydrofolate + NAD+ <=> 5,10-Methylenetetrahydrofolate + Ammonia + CO2 + NADH + H+ (R01221, EC 1.4.1.27). Catalysed by glycine cleavage system P protein (glycine dehydrogenase): BD94_2591; dihydrolipoyl dehydrogenase: BD94_0902, BD94_2409, BD94_2540; glycine cleavage system T protein (aminomethyltransferase): BD94_2055; glycine cleavage system H protein: BD94_3414.

[Cysteine biosynthesis, serine => cysteine (module M00021, complete in this genome)]
(1) L-Serine => O-Acetyl-L-serine. L-Serine + Acetyl-CoA <=> O-Acetyl-L-serine + CoA (R00586, EC 2.3.1.30). Catalysed by serine O-acetyltransferase: BD94_3247.
(2) O-Acetyl-L-serine + Hydrogen sulfide => L-Cysteine. O-Acetyl-L-serine + Hydrogen sulfide <=> L-Cysteine + Acetate (R00897, EC 2.5.1.47). Catalysed by cysteine synthase: BD94_3246.

[Reductive pentose phosphate cycle (Calvin cycle) (module M00165, partly present)]
(1) CO2 + D-Ribulose 1,5-bisphosphate => 3-Phospho-D-glycerate. Reaction R00024. No gene is listed for this step.
(2) 3-Phospho-D-glycerate <=> 3-Phospho-D-glyceroyl phosphate. Reaction R01512 (BD94_4070), as in step 7 of module M00001.
(3) 3-Phospho-D-glyceroyl phosphate <=> D-Glyceraldehyde 3-phosphate. Reaction R01061 (BD94_0725), as in step 6 of module M00001.
(4) D-Glyceraldehyde 3-phosphate <=> Glycerone phosphate. Reaction R01015 (BD94_1181), as in step 5 of module M00001.
(5) D-Glyceraldehyde 3-phosphate + Glycerone phosphate <=> D-Fructose 1,6-bisphosphate. Reaction R01068 (BD94_3960), as in step 4 of module M00001.
(6) D-Fructose 1,6-bisphosphate => D-Fructose 6-phosphate. D-Fructose 1,6-bisphosphate + H2O <=> D-Fructose 6-phosphate + Orthophosphate (R00762, EC 3.1.3.11). Catalysed by fructose-1,6-bisphosphatase I: BD94_3050.
(7) D-Fructose 6-phosphate + D-Glyceraldehyde 3-phosphate <=> D-Erythrose 4-phosphate + D-Xylulose 5-phosphate. Reaction R01067 (BD94_3138, BD94_3139), as in step 8 of module M00004.
(8) D-Erythrose 4-phosphate + Glycerone phosphate => Sedoheptulose 1,7-bisphosphate. Sedoheptulose 1,7-bisphosphate <=> Glycerone phosphate + D-Erythrose 4-phosphate (R01829, EC 4.1.2.13). Catalysed by fructose-bisphosphate aldolase, class II: BD94_3960.
(9) From the product of step 7: D-Erythrose 4-phosphate + D-Fructose 6-phosphate <=> Sedoheptulose 7-phosphate + D-Glyceraldehyde 3-phosphate. Reaction R08575 (BD94_2195), as in step 7 of module M00004.
(10) From the product of step 8: Sedoheptulose 1,7-bisphosphate => Sedoheptulose 7-phosphate. Reaction R01845. No gene is listed for this step.
(11) Sedoheptulose 7-phosphate + D-Glyceraldehyde 3-phosphate <=> D-Ribose 5-phosphate + D-Xylulose 5-phosphate. Reaction R01641 (BD94_3138, BD94_3139), as in step 6 of module M00004.
(12) D-Ribose 5-phosphate <=> D-Ribulose 5-phosphate. Reaction R01056 (BD94_4069), as in step 5 of module M00004.
(13) From the product of step 11: D-Xylulose 5-phosphate <=> D-Ribulose 5-phosphate. Reaction R01529 (BD94_2265), as in step 4 of module M00004.
(14) D-Ribulose 5-phosphate => D-Ribulose 1,5-bisphosphate. Reaction R01523. No gene is listed for this step.

[Semi-phosphorylative Entner-Doudoroff pathway, gluconate => glycerate-3P (module M00308, partly present)]
(1) D-Gluconic acid => 2-Dehydro-3-deoxy-D-gluconate. Reaction R01538. No gene is listed for this step.
(2) 2-Dehydro-3-deoxy-D-gluconate => 2-Dehydro-3-deoxy-6-phospho-D-gluconate. ATP + 2-Dehydro-3-deoxy-D-gluconate <=> ADP + 2-Dehydro-3-deoxy-6-phospho-D-gluconate (R01541, EC 2.7.1.45). Catalysed by 2-dehydro-3-deoxygluconokinase: BD94_0211, BD94_1000.
(3) 2-Dehydro-3-deoxy-6-phospho-D-gluconate <=> D-Glyceraldehyde 3-phosphate + Pyruvate (R05605, EC 4.1.2.14). Catalysed by 2-dehydro-3-deoxyphosphogluconate aldolase / (4S)-4-hydroxy-2-oxoglutarate aldolase: BD94_0210, BD94_1001.
(4) D-Glyceraldehyde 3-phosphate <=> 3-Phospho-D-glyceroyl phosphate. Reaction R01061 (BD94_0725), as in step 6 of module M00001.
(5) 3-Phospho-D-glyceroyl phosphate <=> 3-Phospho-D-glycerate. Reaction R01512 (BD94_4070), as in step 7 of module M00001.

[Serine biosynthesis, glycerate-3P => serine (module M00020, partly present)]
(1) 3-Phospho-D-glycerate => 3-Phosphonooxypyruvate. 3-Phospho-D-glycerate + NAD+ <=> 3-Phosphonooxypyruvate + NADH + H+ (R01513, EC 1.1.1.95). Catalysed by D-3-phosphoglycerate dehydrogenase / 2-oxoglutarate reductase: BD94_2061, BD94_2404, BD94_3840.
(2) 3-Phosphonooxypyruvate => O-Phospho-L-serine. O-Phospho-L-serine + 2-Oxoglutarate <=> 3-Phosphonooxypyruvate + L-Glutamate (R04173, EC 2.6.1.52). Catalysed by phosphoserine aminotransferase: BD94_2403.
(3) O-Phospho-L-serine => L-Serine. Reaction R00582. No gene is listed for this step.

[C4-dicarboxylic acid cycle, phosphoenolpyruvate carboxykinase type (module M00170, partly present)]
(1) Phosphoenolpyruvate => Oxaloacetate. Orthophosphate + Oxaloacetate <=> H2O + Phosphoenolpyruvate + CO2 (R00345, EC 4.1.1.31). Catalysed by phosphoenolpyruvate carboxylase: BD94_2008.
(2) Oxaloacetate <=> L-Aspartate. Reaction R00355. No gene is listed for this step.
(3) L-Aspartate <=> Oxaloacetate. Reaction R00355. No gene is listed for this step.
(4) Oxaloacetate => Phosphoenolpyruvate. ATP + Oxaloacetate <=> ADP + Phosphoenolpyruvate + CO2 (R00341, EC 4.1.1.49). Catalysed by phosphoenolpyruvate carboxykinase (ATP): BD94_3767.

[Propanoyl-CoA metabolism, propanoyl-CoA => succinyl-CoA (module M00741, partly present)]
(1) Propanoyl-CoA => (S)-Methylmalonyl-CoA. Reaction R01859. No gene is listed for this step.
(2) (S)-Methylmalonyl-CoA => (R)-Methylmalonyl-CoA. (R)-Methylmalonyl-CoA <=> (S)-Methylmalonyl-CoA (R02765, EC 5.1.99.1). Catalysed by methylmalonyl-CoA/ethylmalonyl-CoA epimerase: BD94_2998.
(3) (R)-Methylmalonyl-CoA <=> Succinyl-CoA (R00833, EC 5.4.99.2). Catalysed by methylmalonyl-CoA mutase: BD94_2242, BD94_3906.

[Further reactions]
* Acetyl-CoA => Malonyl-CoA. ATP + Acetyl-CoA + HCO3- <=> ADP + Orthophosphate + Malonyl-CoA (R00742, EC 6.4.1.2). Catalysed by acetyl-CoA carboxylase, biotin carboxylase subunit: BD94_0268; acetyl-CoA carboxylase carboxyl transferase subunit alpha: BD94_0256; acetyl-CoA carboxylase carboxyl transferase subunit beta: BD94_3961; acetyl-CoA carboxylase biotin carboxyl carrier protein: BD94_0269.
* Crotonoyl-CoA <=> (S)-3-Hydroxybutanoyl-CoA. (S)-3-Hydroxybutanoyl-CoA <=> Crotonoyl-CoA + H2O (R03026, EC 4.2.1.150). Catalysed by short-chain-enoyl-CoA hydratase: BD94_3832.
* (S)-3-Hydroxybutanoyl-CoA <=> Acetoacetyl-CoA. (S)-3-Hydroxybutanoyl-CoA + NAD+ <=> Acetoacetyl-CoA + NADH + H+ (R01975, EC 1.1.1.35). Catalysed by 3-hydroxyacyl-CoA dehydrogenase: BD94_0876; 3-hydroxyacyl-CoA dehydrogenase: BD94_2231.
* Acetoacetyl-CoA <=> Acetyl-CoA. 2 Acetyl-CoA <=> CoA + Acetoacetyl-CoA (R00238, EC 2.3.1.9). Catalysed by acetyl-CoA C-acetyltransferase: BD94_0901, BD94_0903, BD94_2261.
* (2S)-Ethylmalonyl-CoA <=> (2R)-Ethylmalonyl-CoA (R09979, EC 5.1.99.1). Catalysed by methylmalonyl-CoA/ethylmalonyl-CoA epimerase: BD94_2998.
* Hydrogen peroxide => Oxygen. 2 Hydrogen peroxide <=> Oxygen + 2 H2O (R00009, EC 1.11.1.6). Catalysed by catalase: BD94_3831.
* Glycine => L-Serine. 5,10-Methylenetetrahydrofolate + Glycine + H2O <=> Tetrahydrofolate + L-Serine (R00945, EC 2.1.2.1). Catalysed by glycine hydroxymethyltransferase: BD94_3298.
* Coenzyme M 7-mercaptoheptanoylthreonine-phosphate heterodisulfide => Coenzyme B + Coenzyme M. Coenzyme M 7-mercaptoheptanoylthreonine-phosphate heterodisulfide + Dihydromethanophenazine <=> Coenzyme B + Coenzyme M + Methanophenazine (R04540, EC 1.8.98.1). Catalysed by heterodisulfide reductase subunit D: BD94_3883.
* Acetate => Acetyl-CoA. ATP + Acetate + CoA <=> AMP + Diphosphate + Acetyl-CoA (R00235, EC 6.2.1.1). Catalysed by acetyl-CoA synthetase: BD94_2069.
* 10-Formyltetrahydrofolate => 5,10-Methenyltetrahydrofolate. 5,10-Methenyltetrahydrofolate + H2O <=> 10-Formyltetrahydrofolate + H+ (R01655, EC 3.5.4.9). Catalysed by methylenetetrahydrofolate dehydrogenase (NADP+) / methenyltetrahydrofolate cyclohydrolase: BD94_3891.
* 5,10-Methenyltetrahydrofolate => 5,10-Methylenetetrahydrofolate. 5,10-Methylenetetrahydrofolate + NADP+ <=> 5,10-Methenyltetrahydrofolate + NADPH (R01220, EC 1.5.1.5). Catalysed by methylenetetrahydrofolate dehydrogenase (NADP+) / methenyltetrahydrofolate cyclohydrolase: BD94_3891.
* 5,10-Methylenetetrahydrofolate => 5-Methyltetrahydrofolate. 5-Methyltetrahydrofolate + NAD+ <=> 5,10-Methylenetetrahydrofolate + NADH + H+ (R07168, EC 1.5.1.54). Catalysed by methylenetetrahydrofolate reductase (NADH): BD94_3597.
* (S)-Malate <=> Pyruvate + CO2. (S)-Malate + NADP+ <=> Pyruvate + CO2 + NADPH + H+ (R00216, EC 1.1.1.40). Catalysed by malate dehydrogenase (oxaloacetate-decarboxylating)(NADP+): BD94_3416.
* D-Ribose 5-phosphate <=> 5-Phospho-alpha-D-ribose 1-diphosphate. ATP + D-Ribose 5-phosphate <=> AMP + 5-Phospho-alpha-D-ribose 1-diphosphate (R01049, EC 2.7.6.1). Catalysed by ribose-phosphate pyrophosphokinase: BD94_3954.
* (Z)-But-2-ene-1,2,3-tricarboxylate <=> (2S,3R)-3-Hydroxybutane-1,2,3-tricarboxylate. (2S,3R)-3-Hydroxybutane-1,2,3-tricarboxylate <=> (Z)-But-2-ene-1,2,3-tricarboxylate + H2O (R04425, EC 4.2.1.99). Catalysed by aconitate hydratase A / 2-methylisocitrate dehydratase: BD94_1843, BD94_3848.
* Pyruvate => Acetyl-CoA. Pyruvate + CoA + NAD+ <=> Acetyl-CoA + CO2 + NADH + H+ (R00209, EC 1.2.1.104). Catalysed by pyruvate dehydrogenase E1 component subunit alpha: BD94_2013; pyruvate dehydrogenase E1 component subunit beta: BD94_0438; dihydrolipoyl dehydrogenase: BD94_0902, BD94_2409, BD94_2540; pyruvate dehydrogenase E2 component (dihydrolipoyllysine-residue acetyltransferase): BD94_2014.
* Crotonoyl-CoA => Butanoyl-CoA. Butanoyl-CoA + NAD+ <=> Crotonoyl-CoA + NADH + H+ (R01171, EC 1.3.1.44). Catalysed by enoyl-[acyl-carrier protein] reductase / trans-2-enoyl-CoA reductase (NAD+): BD94_2940.
* (S)-3-Hydroxybutanoyl-CoA <=> Acetoacetyl-CoA. (S)-3-Hydroxybutanoyl-CoA + NADP+ <=> Acetoacetyl-CoA + NADPH + H+ (R01976, EC 1.1.1.157). Catalysed by 3-hydroxybutyryl-CoA dehydrogenase: BD94_0876, BD94_1359, BD94_3445.
* 2-Oxoglutarate => Succinyl-CoA. 2-Oxoglutarate + CoA + NAD+ <=> Succinyl-CoA + CO2 + NADH + H+ (R08549, EC 1.2.1.105). Catalysed by 2-oxoglutarate dehydrogenase E1 component: BD94_1964; dihydrolipoyl dehydrogenase: BD94_0902, BD94_2409, BD94_2540; 2-oxoglutarate dehydrogenase E2 component (dihydrolipoamide succinyltransferase): BD94_1965, BD94_2464.
* alpha-D-Glucose 6-phosphate <=> beta-D-Fructose 6-phosphate (R02740, EC 5.3.1.9). Catalysed by glucose-6-phosphate isomerase: BD94_3890.
* L-Serine => Ammonia + Pyruvate. L-Serine <=> Pyruvate + Ammonia (R00220, EC 4.3.1.17, 4.3.1.19). Catalysed by L-serine dehydratase: BD94_2867; threonine dehydratase: BD94_3407.
* Links beta-D-Glucose and D-Glucono-1,5-lactone. beta-D-Glucose + NAD+ <=> D-Glucono-1,5-lactone + NADH + H+ (R01520, EC 1.1.1.47). Catalysed by glucose 1-dehydrogenase: BD94_3605.
* Links beta-D-Glucose and D-Glucono-1,5-lactone. beta-D-Glucose + NADP+ <=> D-Glucono-1,5-lactone + NADPH + H+ (R01521, EC 1.1.1.47). Catalysed by glucose 1-dehydrogenase: BD94_3605.

[Modules complete in this genome]
* Cysteine biosynthesis, serine => cysteine (M00021)
* Citrate cycle, first carbon oxidation, oxaloacetate => 2-oxoglutarate (M00010)
* Citrate cycle, second carbon oxidation, 2-oxoglutarate => oxaloacetate (M00011)
* Glyoxylate cycle (M00012)
* Glycolysis, core module involving three-carbon compounds (M00002)
* Pentose phosphate pathway (Pentose phosphate cycle) (M00004)
* PRPP biosynthesis, ribose-5P => PRPP (M00005)
* Pentose phosphate pathway, oxidative phase, glucose-6P => ribulose-5P (M00006)
* Glycolysis (Embden-Meyerhof pathway), glucose => pyruvate (M00001)
* Pentose phosphate pathway, non-oxidative phase, fructose-6P => ribose-5P (M00007)
* Citrate cycle (TCA cycle, Krebs cycle) (M00009)
* Glycine cleavage system (M00621)
* CAM (Crassulacean acid metabolism), dark (M00168)
* Pyruvate oxidation, pyruvate => acetyl-CoA (M00307)
